GCA_000742135.1 (dienerlab/2026_strain_course): 3-hydroxypropanoate cycle
Organism: an organism or community that the file does not name
8 reactions and 25 genes.

1. carbonate hydro-lyase (carbon-dioxide-forming) (rxn00102_c0), EC 4.2.1.1
   H+ + H2CO3 ⇌ H2O + CO2  (cytosol)
   Genes: KN046818_1_3923 and (KN046818_1_3927 or KN046818_1_3932)
   KEGG R00132, R10092; MetaNetX MNXR100482

2. 3-oxopropanoate:NADP+ oxidoreductase (CoA-malonylating) (rxn00532_c0), EC 1.2.1.18
   NADP + CoA + 3-Oxopropanoate ⇌ H+ + NADPH + Malonyl-CoA  (cytosol)
   Genes: KN046818_1_1027 or KN046818_1_1071 or KN046818_1_1497 or KN046818_1_1904 or KN046818_1_2089 or KN046818_1_2340 or KN046818_1_2345 or KN046818_1_3591 or KN046818_1_4136 or KN046818_1_706 or KN046818_1_84
   KEGG R00740; MetaNetX MNXR106663

3. 3-Hydroxypropionyl-CoA hydro-lyase (rxn02181_c0), EC 4.2.1.17
   3-Hydroxypropanoyl-CoA ⇌ H2O + Acrylyl-CoA  (cytosol)
   Genes: KN046818_1_1924 or KN046818_1_1925 or KN046818_1_3877 or KN046818_1_4822
   KEGG R03045; MetaNetX MNXR100691

4. propanoyl-CoA:NADP+ 2-oxidoreductase (rxn00668_c0), EC 1.3.1.84
   NADPH + Acrylyl-CoA → NADP + Propionyl-CoA  (cytosol)
   Genes: KN046818_1_4155
   KEGG R00919; MetaNetX MNXR102415

5. Acetyl-CoA carbon-dioxide ligase (rxn05321_c0), EC 2.1.3.15
   Acetyl-CoA + carboxybiotin → Malonyl-CoA + BIOT  (cytosol)
   Genes: KN046818_1_3894 and KN046818_1_655

6. 3-hydroxypropionate:NADP+ oxidoreductase (rxn16149_c0), EC 1.1.1.298
   H+ + NADPH + 3-Oxopropanoate → NADP + Hydracrylic acid  (cytosol)
   Genes: KN046818_1_1504 or KN046818_1_2041 or KN046818_1_988

7. biotin-carboxyl-carrier-protein:carbon-dioxide ligase (ADP-forming) (rxn06672_c0), EC 6.3.4.14
   ATP + H2CO3 + Holo-[carboxylase] → Phosphate + H+ + ADP + Carboxybiotin-carboxyl-carrier protein  (cytosol)
   Genes: KN046818_1_2902
   KEGG R04385; MetaNetX MNXR96330

8. Acetyl-CoA:carbon-dioxide ligase (ADP-forming) (rxn06673_c0), EC 2.1.3.15
   Acetyl-CoA + Carboxybiotin-carboxyl-carrier protein → Malonyl-CoA + Holo-[carboxylase]  (cytosol)
   Genes: KN046818_1_3894 and KN046818_1_655
   KEGG R04386; MetaNetX MNXR95220